One subsystem of 2702.513 (emmamglass/bacterialvaginosis_interactions), a genome-scale metabolic model of Gardnerella vaginalis: 13 reactions and 12 genes.
The model file names no subsystems; reactions are grouped by the subsystem or pathway that their identifiers have in BiGG, VMH, KEGG or MetaCyc, so a group may be only a fragment of its pathway.
Gene identifiers with a prefix, such as gva:HMPREF0424_0185, appear to be sequence matches in KEGG and can belong to other species.

- NADP + beta-D-Glucose 6-phosphate <=> 6-phospho-D-glucono-1-5-lactone + NADPH + H+ in the cytosol. 6-phosphoglucose dehydrogenase (EC 1.1.1.49), encoded by gva:HMPREF0424_0185.
- H2O + 6-phospho-D-glucono-1-5-lactone <=> 6-Phospho-D-gluconate + H+ in the cytosol. 6-Phosphogluconolactonase (EC 3.1.1.31), encoded by gva:HMPREF0424_0183.
- NADP + 6-Phospho-D-gluconate <=> D-Ribulose5-phosphate + NADPH + CO2 in the cytosol. Phosphogluconate Dehydrogenase (Decarboxylating) (EC 1.1.1.351, 1.1.1.44), encoded by gva:HMPREF0424_0180 or snu:SPNA45_01674.
- D-Ribulose5-phosphate <=> D-Xylulose5-phosphate in the cytosol. Erythrose-4-Phosphate Epimerase (EC 5.1.3.1), encoded by gva:HMPREF0424_0803.
- D-Xylulose5-phosphate + Phosphate => H2O + Glyceraldehyde3-phosphate + Acetylphosphate in the cytosol. D-Xylulose 5-Phosphate D-Glyceraldehyde-3-Phosphate-Lyase (Adding Phosphate; Acetyl-Phosphate-Forming) (EC 4.1.2.22, 4.1.2.9), encoded by gva:HMPREF0424_0625.
- D-Xylulose5-phosphate + alpha-D-Ribose 5-phosphate <=> Sedoheptulose7-phosphate + Glyceraldehyde3-phosphate in the cytosol. Transketolase (EC 2.2.1.1), encoded by apv:Apar_0129.
- D-Xylulose5-phosphate + D-Erythrose4-phosphate <=> Glyceraldehyde3-phosphate + 6-O-phosphonato-beta-D-fructofuranose in the cytosol. D-Fructose 6-phosphate:D-glyceraldehyde-3-phosphate glycolaldehyde transferase (EC 2.2.1.1), encoded by apv:Apar_0129.
- alpha-D-Ribose 5-phosphate <=> D-Ribulose5-phosphate in the cytosol. Ribose-5-Phosphate Isomerase (EC 5.3.1.6), no gene assigned.
- ribose-5-phosphate <=> D-Ribulose5-phosphate in the cytosol. D-Ribose-5-Phosphate Aldose-Ketose-Isomerase (EC 5.3.1.6), no gene assigned.
- ATP + D-Ribose <=> ADP + H+ + ribose-5-phosphate in the cytosol. Ribokinase (EC 2.7.1.15), encoded by gvg:HMPREF0421_20202 or mbj:KQ51_01759 or svi:Svir_18020.
- ribose-5-phosphate + ATP <=> AMP + H+ + PRPP in the cytosol. 5-phosphoribose pyrophosphorylase (EC 2.7.6.1), encoded by gva:HMPREF0424_1015.
- deoxyribose-5-phosphate + ADP + H+ <=> Thyminose + ATP in the cytosol. Deoxyribokinase (EC 2.7.1.15), encoded by gvg:HMPREF0421_20202 or mbj:KQ51_01759 or svi:Svir_18020.
- Ribose 1-phosphate <=> alpha-D-Ribose 5-phosphate in the cytosol. Phosphoglucomutase (EC 5.4.2.2, 5.4.2.7), encoded by salx:SALLE_v1c03860.

Genes: gva:HMPREF0424_1015, gva:HMPREF0424_0625, gva:HMPREF0424_0185, gva:HMPREF0424_0183, gvg:HMPREF0421_20202, mbj:KQ51_01759, svi:Svir_18020, apv:Apar_0129, gva:HMPREF0424_0180, snu:SPNA45_01674, gva:HMPREF0424_0803, salx:SALLE_v1c03860

Subsystem: Pentose phosphate pathway